Cardiolipin Biosynthesis CL(16:1(11Z)/18:1(9Z)/16:1(9Z)/18:1(11Z)) (SMP0011906, PW012764)

Organism: Saccharomyces cerevisiae
Category: Metabolic

Description:
The biosynthesis of cardiolipin (CL) begins in the endoplasmic reticulum. Glycerone phosphate interacts with an NADPH resulting in the release of NADP and glycerol 3-phosphate. Glycerol 3-phosphate reacts with glycerol-3-phosphate O-acyltransferase resulting in the release of 1-acyl-sn-glycerol 3-phosphate (lysophosphatidic acid or LysoPA). The resulting compound reacts with an acyl-CoA via lysophosphatidate acyltransferase, resulting in the release of a phosphatidic acid (PA or 1,2-diacyl-sn-glycerol 3-phosphate). Phosphatidic acid is transported to the mitochondrial outer membrane. Once in, it gets transported into the mitochondrial inner membrane. The phosphatidic acid reacts with cytidine triphosphate through a phosphatidate cytidyltransferase resulting in the release of a CDP-diacylglycerol (CDP-DG). The resulting compound reacts with a glycerol 3-phosphate through a CDP-diacylglycerol-glycerol-3-phosphate 3-phosphatidyltransferase resulting in the release of cytidine monophosphate and phosphatidylglycerophosphate (PGP). PGP reacts with phosphatidylglycerophosphatase GEP4 resulting in the release of phosphatidylglycerol (PG). PG reacts with a CDP-DG through a cardiolipin synthase resulting in the release of CL and cytidine monophosphate. Cardiolipin remodelling begins with the removal of an acyl chain to form 1-monolysocardiolipin (1-MLCL) via the lipase Cld1p. This is followed by the enzyme Taz1p transferring an acyl chain from a phospholipid (e.g. phosphatidylcholine) to reform cardiolipin.

Proteins:
Glycerol-3-phosphate O-acyltransferase 2 (GPT2, P36148); Glycerol-3-phosphate O-acyltransferase 1 (SCT1, P32784); acyl-CoA:lyso-phospholipid acyltransferase (ALE1, Q08548); Probable 1-acyl-sn-glycerol-3-phosphate acyltransferase (SLC1, P33333); Lipase 4 (TGL4, P36165); Lysophosphatidic acid:oleoyl-CoA acyltransferase 1 (LOA1, Q06508); Lipase 5 (TGL5, Q12043); CDP-diacylglycerol--glycerol-3-phosphate 3-phosphatidyltransferase (PGS1, P25578); Phosphatidate cytidylyltransferase, mitochondrial (TAM41, P53230); Phosphatidylglycerophosphatase GEP4, mitochondrial (GEP4, P38812); Protein UPS1, mitochondrial (UPS1, Q05776); Mitochondrial distribution and morphology protein 34 (MDM34, P53083); Phosphatidate cytidylyltransferase (CDS1, P38221); Mitochondrial distribution and morphology protein 35 (MDM35, O60200); Maintenance of mitochondrial morphology protein 1 (MMM1, P41800); Mitochondrial distribution and morphology protein 10 (MDM10, P18409); Mitochondrial distribution and morphology protein 12 (MDM12, Q92328); Cardiolipin synthase (CMP-forming) (CRD1, Q07560); lipase Cldp1 (CENPK1137D_3078, N1P9W4); transacylase Taz1p (CENPK1137D_1833, N1NWI7)

Metabolites:
(2E)-Hexadecenoyl-CoA; 1-MLCL(0:0/16:0/16:0/16:0); 1-palmitoylglycerol 3-phosphate; 2-MLCL(16:0/16:0/16:0/0:0); CDP-DG(16:1(11Z)/18:1(9Z)); CDP-DG(16:1(9Z)/18:1(11Z)); CL(16:1(11Z)/18:1(9Z)/16:1(9Z)/18:1(11Z)); Coenzyme A; Cytidine monophosphate; Cytidine triphosphate; Glycerol 3-phosphate; Glycerone phosphate; Hydrogen Ion; NADP; NADPH; PA(16:1(11Z)/18:1(9Z)); PG(16:1(11Z)/18:1(9Z)); PGP(16:1(11Z)/18:1(9Z)); Palmityl-CoA; Phosphate; Pyrophosphate; Water

Steps:
1. Hydrogen Ion + Glycerone phosphate + NADPH => NADP + Glycerol 3-phosphate
2. (2E)-Hexadecenoyl-CoA + Glycerol 3-phosphate => Coenzyme A + 1-palmitoylglycerol 3-phosphate; catalyst: Glycerol-3-phosphate O-acyltransferase (GPT2, SCT1)
3. Palmityl-CoA + 1-palmitoylglycerol 3-phosphate => Coenzyme A + PA(16:1(11Z)/18:1(9Z)); catalyst: oleoyl-CoA: lysophosphatidate acyltransferase (LOA1, ALE1, TGL4, SLC1, TGL5)
4. Transport: PA(16:1(11Z)/18:1(9Z)) [Mitochondrial Outer Membrane] => PA(16:1(11Z)/18:1(9Z)) [Inner Membrane]; transporter: Ups1/Mdm35p heterodimer (UPS1, MDM35)
5. Transport: PA(16:1(11Z)/18:1(9Z)) [Endoplasmic Reticulum] => PA(16:1(11Z)/18:1(9Z)) [Mitochondrial Outer Membrane]; transporter: ERMES COMPLEX (MMM1, MDM12, MDM10, MDM34)
6. PA(16:1(11Z)/18:1(9Z)) + Cytidine triphosphate + Hydrogen Ion => CDP-DG(16:1(11Z)/18:1(9Z)) + Pyrophosphate; catalyst: Phosphatidate cytidylyltransferase (CDS1, TAM41); EC 2.7.7.41
7. CDP-DG(16:1(11Z)/18:1(9Z)) + Glycerol 3-phosphate => Cytidine monophosphate + PGP(16:1(11Z)/18:1(9Z)) + Hydrogen Ion; catalyst: CDP-diacylglycerol--glycerol-3-phosphate 3-phosphatidyltransferase (PGS1); EC 2.7.8.5
8. Water + PGP(16:1(11Z)/18:1(9Z)) => PG(16:1(11Z)/18:1(9Z)) + Phosphate; catalyst: Phosphatidylglycerophosphatase GEP4, mitochondrial (GEP4); EC 3.1.3.27
9. PG(16:1(11Z)/18:1(9Z)) + CDP-DG(16:1(9Z)/18:1(11Z)) => Cytidine monophosphate + Hydrogen Ion + CL(16:1(11Z)/18:1(9Z)/16:1(9Z)/18:1(11Z)); catalyst: Cardiolipin synthase (CMP-forming) (CRD1); EC 2.7.8.41
10. CL(16:1(11Z)/18:1(9Z)/16:1(9Z)/18:1(11Z)) => CL(16:1(11Z)/18:1(9Z)/16:1(9Z)/18:1(11Z)) (the change is not specified)
11. CL(16:1(11Z)/18:1(9Z)/16:1(9Z)/18:1(11Z)) => 1-MLCL(0:0/16:0/16:0/16:0); catalyst: lipase Cldp1 (CENPK1137D_3078)
12. 1-MLCL(0:0/16:0/16:0/16:0) => 2-MLCL(16:0/16:0/16:0/0:0)
13. 2-MLCL(16:0/16:0/16:0/0:0) => 2-MLCL(16:0/16:0/16:0/0:0) (the change is not specified)
14. 2-MLCL(16:0/16:0/16:0/0:0) => CL(16:1(11Z)/18:1(9Z)/16:1(9Z)/18:1(11Z)); catalyst: transacylase Taz1p (CENPK1137D_1833)

References:
PMID 24184646